638_or_mb1_mdr_rdr_dp_mb2_lib_bz_fix (JorgeAEP/JorgeEspejel_MasterThesis): Cofactor and Prosthetic Group Biosynthesis
Organism: an organism or community that the file does not name
102 reactions and 97 genes.
The model file names no subsystems; reactions are grouped by the subsystem or pathway that their identifiers have in BiGG, VMH, KEGG or MetaCyc, so a group may be only a fragment of its pathway.

1. Acyl-carrier protein synthase (ACPS1), EC 2.7.8.7
   Apoprotein + CoA → Acyl carrier protein + Adenosine 3',5'-bisphosphate  (cytosol)
   Genes: PIEJJB_02269 or PIEJJB_03054

2. 4-amino-4-deoxychorismate synthase (ADCS), EC 2.6.1.85
   Chorismate + L-Glutamine → 4-amino-4-deoxychorismate + L-Glutamate  (cytosol)
   Genes: PIEJJB_00210 or PIEJJB_02235 or (PIEJJB_00210 and PIEJJB_02236)

3. 4-aminobenzoate synthase (ADCL), EC 4.1.3.38
   4-amino-4-deoxychorismate → 4-Aminobenzoate + H+ + Pyruvate  (cytosol)
   Genes: PIEJJB_00246

4. Dihydropteroate synthase (DHPS2), EC 2.5.1.15
   4-Aminobenzoate + 6-hydroxymethyl-dihydropterin pyrophosphate → Dihydropteroate + Diphosphate  (cytosol)
   Genes: PIEJJB_01045 or PIEJJB_01382

5. Dihydrofolate synthase (DHFS), EC 6.3.2.12, 6.3.2.17
   ATP + Dihydropteroate + L-Glutamate → ADP + 7,8-Dihydrofolate + H+ + Phosphate  (cytosol)
   Genes: PIEJJB_03691

6. Dihydrofolate reductase (DHFR), EC 1.5.1.3
   7,8-Dihydrofolate + H+ + NADPH ⇌ NADP+ + 5,6,7,8-Tetrahydrofolate  (cytosol)
   Genes: PIEJJB_00082

7. 1-deoxy-D-xylulose 5-phosphate synthase (DXPS), EC 2.2.1.7
   Glyceraldehyde 3-phosphate + H+ + Pyruvate → CO2 + 1-deoxy-D-xylulose 5-phosphate  (cytosol)
   Genes: PIEJJB_00399

8. 1-deoxy-D-xylulose reductoisomerase (DXPRIi), EC 1.1.1.267
   1-deoxy-D-xylulose 5-phosphate + H+ + NADPH → 2-C-methyl-D-erythritol 4-phosphate + NADP+  (cytosol)
   Genes: PIEJJB_01950

9. Thiazole phosphate synthesis (THZPSN)
   ATP + L-Cysteine + 1-deoxy-D-xylulose 5-phosphate + L-Tyrosine → 4-Hydroxy-benzyl alcohol + 4-Methyl-5-(2-phosphoethyl)-thiazole + L-Alanine + AMP + CO2 + H2O + H+ + Diphosphate  (cytosol)
   Genes: PIEJJB_03131

10. Thiamine-phosphate diphosphorylase (TMPPP), EC 2.5.1.3
   2-Methyl-4-amino-5-hydroxymethylpyrimidine diphosphate + 4-Methyl-5-(2-phosphoethyl)-thiazole + H+ → Diphosphate + Thiamin monophosphate  (cytosol)
   Genes: PIEJJB_03134 or PIEJJB_03872

11. Thiamine-phosphate kinase (TMPK), EC 2.7.4.16
   ATP + Thiamin monophosphate → ADP + Thiamine diphosphate  (cytosol)
   Genes: PIEJJB_00853

12. Glutamyl-tRNA synthetase (GLUTRS), EC 6.1.1.17, 6.1.1.24
   ATP + L-Glutamate + TRNA (Glu) → AMP + L-Glutamyl-tRNA(Glu) + Diphosphate  (cytosol)
   Genes: PIEJJB_00868

13. Glutamyl-tRNA reductase (GLUTRR), EC 1.2.1.70
   L-Glutamyl-tRNA(Glu) + H+ + NADPH → L-Glutamate 1-semialdehyde + NADP+ + TRNA (Glu)  (cytosol)
   Genes: PIEJJB_02008

14. Glutamate-1-semialdehyde aminotransferase (G1SAT), EC 5.4.3.8
   L-Glutamate 1-semialdehyde ⇌ 5-Amino-4-oxopentanoate  (cytosol)
   Genes: PIEJJB_02014

15. Porphobilinogen synthase (PPBNGS), EC 4.2.1.24
   2 5-Amino-4-oxopentanoate → 2 H2O + H+ + Porphobilinogen  (cytosol)
   Genes: PIEJJB_02013

16. Hydroxymethylbilane synthase (HMBS), EC 2.5.1.61, 4.3.1.8
   H2O + 4 Porphobilinogen → Hydroxymethylbilane + 4 Ammonium  (cytosol)
   Genes: PIEJJB_02011

17. Uroporphyrinogen-III synthase (UPP3S), EC 4.2.1.75
   Hydroxymethylbilane → H2O + Uroporphyrinogen III  (cytosol)
   Genes: PIEJJB_02012

18. Uroporphyrinogen methyltransferase (UPP3MT), EC 2.1.1.107
   2 S-Adenosyl-L-methionine + Uroporphyrinogen III → 2 S-Adenosyl-L-homocysteine + Dihydrosirohydrochlorin + H+  (cytosol)
   Genes: PIEJJB_00387

19. Sirohydrochlorin dehydrogenase (NAD) (SHCHD2), EC 1.3.1.76
   Dihydrosirohydrochlorin + NAD+ → H+ + NADH + Sirohydrochlorin  (cytosol)
   Genes: PIEJJB_00387

20. Sirohydrochlorin ferrochelatase (SHCHF), EC 4.99.1.4
   Fe2+ + Sirohydrochlorin → 3 H+ + Siroheme  (cytosol)
   Genes: PIEJJB_00387 or PIEJJB_03343

21. Uroporphyrinogen decarboxylase (uroporphyrinogen III) (UPPDC1), EC 4.1.1.37
   4 H+ + Uroporphyrinogen III → 4 CO2 + Coproporphyrinogen III  (cytosol)
   Genes: PIEJJB_02009

22. Coproporphyrinogen oxidase (O2 required) (CPPPGO), EC 1.3.3.3
   Coproporphyrinogen III + 2 H+ + O2 → 2 CO2 + 2 H2O + Protoporphyrinogen IX  (cytosol)
   Genes: PIEJJB_00779

23. Protoporphyrinogen oxidase (aerobic) (PPPGO), EC 1.3.3.4
   1.5 O2 + Protoporphyrinogen IX → 3 H2O + Protoporphyrin  (cytosol)
   Genes: PIEJJB_00980 or PIEJJB_02010

24. Ferrochelatase (FCLT), EC 4.99.1.1
   Fe2+ + Protoporphyrin → 2 H+ + Protoheme  (cytosol)
   Genes: PIEJJB_03350

25. Heme O synthase (HEMEOS), EC 2.5.1.-
   Farnesyl diphosphate + H2O + Protoheme → Heme O C49H56FeN4O5 + Diphosphate  (cytosol)
   Genes: PIEJJB_00531

26. FCLT2
   Protoporphyrin + Iron(II) mycobactin T → 2 H+ + Protoheme + Mycobactin T  (cytosol)
   Genes: PIEJJB_03350

27. Oxygen Independent coproporphyrinogen-III oxidase (CPPPGO2), EC 1.3.98.3, 1.3.99.22
   2 S-Adenosyl-L-methionine + Coproporphyrinogen III → 2 CO2 + 2 5'-Deoxyadenosine + 2 L-Methionine + Protoporphyrinogen IX  (cytosol)
   Genes: PIEJJB_00779

28. 5'-deoxyadenosine nuclosidase (5DOAN)
   5'-Deoxyadenosine + H2O → 5'-deoxyribose + Adenine  (cytosol)
   Genes: PIEJJB_03561

29. Pyridoxal 5-phosphate synthase (PYDXS), EC 4.3.3.6
   Glyceraldehyde 3-phosphate + L-Glutamine + D-Ribulose 5-phosphate ⇌ L-Glutamate + H+ + 3 H2O + Phosphate + Pyridoxal 5'-phosphate  (cytosol)
   Genes: PIEJJB_00220 and PIEJJB_00222

30. D-alanine transaminase (ALATA_D2)
   D-Alanine + Pyridoxal 5'-phosphate → Pyridoxamine 5'-phosphate + Pyruvate  (cytosol)

31. Pyridoxamine 5'-phosphate oxidase (PYAM5PO), EC 1.4.3.5
   H2O + O2 + Pyridoxamine 5'-phosphate → Hydrogen peroxide + Ammonium + Pyridoxal 5'-phosphate  (cytosol)
   Genes: PIEJJB_00873 or PIEJJB_03846

32. Pyridoxal 5-phosphate phosphatase (PYDXPP), EC 3.1.3.74
   H2O + Pyridoxal 5'-phosphate → Phosphate + Pyridoxal  (cytosol)
   Genes: PIEJJB_02531 or PIEJJB_02614

33. S-adenosylmethione:2-demthylmenaquinole methyltransferase (menaquinone 8) (AMMQLT8), EC 2.1.1.163
   2-Demethylmenaquinol 8 + S-Adenosyl-L-methionine → S-Adenosyl-L-homocysteine + H+ + Menaquinol 8  (cytosol)
   Genes: PIEJJB_02935

34. Aspartate 1-decarboxylase (ASP1DC), EC 4.1.1.11, 4.1.1.15
   L-Aspartate + H+ → Beta-Alanine + CO2  (cytosol)
   Genes: PIEJJB_01375

35. Pantothenate synthase (PANTS), EC 6.3.2.1
   Beta-Alanine + ATP + (R)-Pantoate → AMP + H+ + (R)-Pantothenate + Diphosphate  (cytosol)
   Genes: PIEJJB_01376

36. Pantothenate kinase (PNTK), EC 2.7.1.33
   ATP + (R)-Pantothenate → D-4'-Phosphopantothenate + ADP + H+  (cytosol)
   Genes: PIEJJB_03052 or PIEJJB_03057

37. L-aspartate oxidase (ASPO3)
   L-Aspartate + Ubiquinone-8 → H+ + Iminoaspartate + Ubiquinol-8  (cytosol)
   Genes: PIEJJB_01374

38. Quinolinate synthase (QULNS), EC 2.5.1.72
   Dihydroxyacetone phosphate + Iminoaspartate → 2 H2O + Phosphate + Quinolinate  (cytosol)
   Genes: PIEJJB_00651

39. Nicotinate-nucleotide diphosphorylase (carboxylating) (NNDPR), EC 2.4.2.19
   2 H+ + 5-Phospho-alpha-D-ribose 1-diphosphate + Quinolinate → CO2 + Nicotinate D-ribonucleotide + Diphosphate  (cytosol)
   Genes: PIEJJB_01372

40. L-aspartate oxidase (ASPO5), EC 1.5.99
   L-Aspartate + Fumarate → H+ + Iminoaspartate + Succinate  (cytosol)
   Genes: PIEJJB_01374

41. L-aspartate oxidase (ASPO6), EC 1.4.3.16
   L-Aspartate + O2 → Hydrogen peroxide + H+ + Iminoaspartate  (cytosol)
   Genes: PIEJJB_01374

42. 4-(cytidine 5'-diphospho)-2-C-methyl-D-erythritol kinase (CDPMEK), EC 2.7.1.148
   4-(cytidine 5'-diphospho)-2-C-methyl-D-erythritol + ATP → 2-phospho-4-(cytidine 5'-diphospho)-2-C-methyl-D-erythritol + ADP + H+  (cytosol)
   Genes: PIEJJB_01165

43. 2-C-methyl-D-erythritol 2,4-cyclodiphosphate synthase (MECDPS), EC 4.6.1.12
   2-phospho-4-(cytidine 5'-diphospho)-2-C-methyl-D-erythritol → 2-C-methyl-D-erythritol 2,4-cyclodiphosphate + CMP  (cytosol)
   Genes: PIEJJB_01349

44. 2C-methyl-D-erythritol 2,4 cyclodiphosphate dehydratase (MECDPDH2)
   2-C-methyl-D-erythritol 2,4-cyclodiphosphate + NADH → 1-hydroxy-2-methyl-2-(E)-butenyl 4-diphosphate + H2O + NAD+  (cytosol)

45. 1-hydroxy-2-methyl-2-(E)-butenyl 4-diphosphate reductase (dmpp) (DMPPS), EC 1.17.1.2
   1-hydroxy-2-methyl-2-(E)-butenyl 4-diphosphate + H+ + NADH → Dimethylallyl diphosphate + H2O + NAD+  (cytosol)
   Genes: PIEJJB_00558 or PIEJJB_01080

46. Dimethylallyltranstransferase (DMATT), EC 2.5.1.1
   Dimethylallyl diphosphate + Isopentenyl diphosphate → Geranyl diphosphate + Diphosphate  (cytosol)
   Genes: PIEJJB_00624

47. Geranyltranstransferase (GRTT), EC 2.5.1.10
   Geranyl diphosphate + Isopentenyl diphosphate → Farnesyl diphosphate + Diphosphate  (cytosol)
   Genes: PIEJJB_01096

48. Octaprenyl pyrophosphate synthase (OCTDPS), EC 2.5.1.90
   Farnesyl diphosphate + 5 Isopentenyl diphosphate → All-trans-Octaprenyl diphosphate + 5 Diphosphate  (cytosol)
   Genes: PIEJJB_01591

49. 1,4-dihydroxy-2-naphthoate octaprenyltransferase (DHNAOT)
   1,4-Dihydroxy-2-naphthoate + All-trans-Octaprenyl diphosphate → 2-Demethylmenaquinone 8 + CO2 + H+ + Diphosphate  (cytosol)
   Genes: PIEJJB_02925

50. S-adenosylmethione:2-demethylmenaquinone methyltransferase (AMMQT8_2)
   2-Demethylmenaquinone 8 + S-Adenosyl-L-methionine → S-Adenosyl-L-homocysteine + H+ + Menaquinone 8  (cytosol)
   Genes: PIEJJB_00870 or PIEJJB_02935

51. L-aspartate oxidase (ASPO4)
   L-Aspartate + Menaquinone 8 → H+ + Iminoaspartate + Menaquinol 8  (cytosol)
   Genes: PIEJJB_01374

52. 1-hydroxy-2-methyl-2-(E)-butenyl 4-diphosphate reductase (ipdp) (IPDPS), EC 1.17.1.2
   1-hydroxy-2-methyl-2-(E)-butenyl 4-diphosphate + H+ + NADH → H2O + Isopentenyl diphosphate + NAD+  (cytosol)
   Genes: PIEJJB_00558

53. 3,4-Dihydroxy-2-butanone-4-phosphate synthase (DB4PS), EC 4.1.99.12
   D-Ribulose 5-phosphate → 3,4-dihydroxy-2-butanone 4-phosphate + Formate + H+  (cytosol)
   Genes: PIEJJB_00289

54. Riboflavin synthase (RBFSa), EC 2.5.1.78, 2.5.1.9
   4-(1-D-Ribitylamino)-5-aminouracil + 3,4-dihydroxy-2-butanone 4-phosphate → 6,7-Dimethyl-8-(1-D-ribityl)lumazine + 2 H2O + Phosphate  (cytosol)
   Genes: PIEJJB_00290

55. Riboflavin synthase (RBFSb), EC 2.5.1.9
   2 6,7-Dimethyl-8-(1-D-ribityl)lumazine → 4-(1-D-Ribitylamino)-5-aminouracil + Riboflavin  (cytosol)
   Genes: PIEJJB_00288

56. Riboflavin kinase (RBFK), EC 2.7.1.26
   ATP + Riboflavin → H+ + ADP + FMN  (cytosol)
   Genes: PIEJJB_03757

57. FMN adenylyltransferase (FMNAT), EC 2.7.7.2
   ATP + FMN + H+ → FAD + Diphosphate  (cytosol)
   Genes: PIEJJB_03757

58. FMN reductase (FMNRx), EC 1.5.1.-, 1.5.1.36, 1.5.1.39, 1.5.1.41, 1.5.1.42
   FMN + H+ + NADH → Reduced FMN + NAD+  (cytosol)
   Genes: PIEJJB_03747

59. 1-Deoxy-D-xylulose kinase (DXYLK), EC 2.7.1
   ATP + 1-deoxy-D-xylulose → ADP + 1-deoxy-D-xylulose 5-phosphate + H+  (cytosol)
   Genes: PIEJJB_01368

60. Glutathione oxidoreductase (GTHOr), EC 1.8.1.7
   Oxidized glutathione + H+ + NADPH ⇌ 2 Reduced glutathione + NADP+  (cytosol)
   Genes: PIEJJB_01689

61. Glutathione hydralase (periplasmic) (GTHRDHpp), EC 3.4.19.13
   Reduced glutathione + H2O → Cys Gly + L-Glutamate  (periplasm)

62. GTP cyclohydrolase I (GTPCI), EC 3.5.4.16
   GTP + H2O → 2-Amino-4-hydroxy-6-(erythro-1,2,3-trihydroxypropyl)dihydropteridine triphosphate + Formate + H+  (cytosol)
   Genes: PIEJJB_01383

63. Dihydroneopterin triphosphate pyrophosphatase (DNTPPA), EC 3.6.1.67
   2-Amino-4-hydroxy-6-(erythro-1,2,3-trihydroxypropyl)dihydropteridine triphosphate + H2O → Dihydroneopterin monophosphate + H+ + Diphosphate  (cytosol)
   Genes: PIEJJB_00815 or PIEJJB_01534 or PIEJJB_02198 or PIEJJB_02370 or PIEJJB_03593

64. Dihydroneopterin monophosphate dephosphorylase (DNMPPA), EC 3.6.1.-
   Dihydroneopterin monophosphate + H2O → Dihydroneopterin + Phosphate  (cytosol)
   Genes: PIEJJB_01534 or PIEJJB_03593

65. Dihydroneopterin aldolase reversible (DHNPA2r), EC 4.1.2.25
   Dihydroneopterin ⇌ 6-hydroxymethyl dihydropterin + Glycolaldehyde  (cytosol)
   Genes: PIEJJB_01381

66. 6-hydroxymethyl-dihydropterin pyrophosphokinase (HPPK2), EC 2.7.6.3
   6-hydroxymethyl dihydropterin + ATP → 6-hydroxymethyl-dihydropterin pyrophosphate + AMP + H+  (cytosol)
   Genes: PIEJJB_01381

67. GTP cyclohydrolase II (25drapp) (GTPCII2), EC 3.5.4.25
   GTP + 3 H2O → 2,5-Diamino-6-(ribosylamino)-4-(3H)-pyrimidinone 5'-phosphate + Formate + 2 H+ + Diphosphate  (cytosol)
   Genes: PIEJJB_00289

68. Diaminohydroxyphosphoribosylaminopryrimidine deaminase (25drapp) (DHPPDA2), EC 3.5.4.26
   2,5-Diamino-6-(ribosylamino)-4-(3H)-pyrimidinone 5'-phosphate + H2O + H+ → 5-Amino-6-(5'-phosphoribosylamino)uracil + Ammonium  (cytosol)
   Genes: PIEJJB_00287 or PIEJJB_00388

69. 5-amino-6-(5-phosphoribosylamino)uracil reductase (APRAUR), EC 1.1.1.193
   5-Amino-6-(5'-phosphoribosylamino)uracil + H+ + NADPH → 5-Amino-6-(5'-phosphoribitylamino)uracil + NADP+  (cytosol)
   Genes: PIEJJB_00287 or PIEJJB_00388

70. Pyrimidine phosphatase (PMDPHT), EC 3.1.3.-, 3.1.3.104
   5-Amino-6-(5'-phosphoribitylamino)uracil + H2O → 4-(1-D-Ribitylamino)-5-aminouracil + Phosphate  (cytosol)
   Genes: PIEJJB_02742

71. GTP diphosphokinase (GTPDPK), EC 2.7.6.5
   ATP + GTP → AMP + Guanosine 3'-diphosphate 5'-triphosphate + H+  (cytosol)
   Genes: PIEJJB_00231

72. Guanosine 3'-diphosphate 5'-triphosphate 3'-diphosphatase (GDPTPDP), EC 3.1.7.2
   Guanosine 3'-diphosphate 5'-triphosphate + H2O → GTP + Diphosphate  (cytosol)
   Genes: PIEJJB_01135

73. Hydroxyethylthiazole kinase (HETZK), EC 2.7.1.50
   4-Methyl-5-(2-hydroxyethyl)-thiazole + ATP → 4-Methyl-5-(2-phosphoethyl)-thiazole + ADP + H+  (cytosol)
   Genes: PIEJJB_03871

74. Hydroxymethylpyrimidine kinase (ATP) (HMPK1), EC 2.7.1.49
   4-Amino-5-hydroxymethyl-2-methylpyrimidine + ATP → 4-Amino-2-methyl-5-phosphomethylpyrimidine + ADP + H+  (cytosol)
   Genes: PIEJJB_03873

75. Phosphomethylpyrimidine kinase (PMPK), EC 2.7.4.7
   4-Amino-2-methyl-5-phosphomethylpyrimidine + ATP → 2-Methyl-4-amino-5-hydroxymethylpyrimidine diphosphate + ADP  (cytosol)
   Genes: PIEJJB_03873

76. Isochorismate synthase (ICHORS), EC 5.4.4.2
   Chorismate ⇌ Isochorismate  (cytosol)
   Genes: PIEJJB_02934

77. 2-succinyl-5-enolpyruvyl-6-hydroxy-3-cyclohexene-1-carboxylate synthase (SEPHCHCS), EC 2.2.1.9
   2-Oxoglutarate + H+ + Isochorismate → 2-succinyl-5-enolpyruvyl-6-hydroxy-3-cyclohexene-1-carboxylate + CO2  (cytosol)
   Genes: PIEJJB_02932

78. 2-succinyl-6-hydroxy-2,4-cyclohexadiene 1-carboxylate synthase (SHCHCS3), EC 4.2.99.20
   2-succinyl-5-enolpyruvyl-6-hydroxy-3-cyclohexene-1-carboxylate → 2-Succinyl-6-hydroxy-2,4-cyclohexadiene-1-carboxylate + Pyruvate  (cytosol)
   Genes: PIEJJB_00204 or PIEJJB_02932

79. O-succinylbenzoate-CoA synthase (SUCBZS), EC 4.2.1.113
   2-Succinyl-6-hydroxy-2,4-cyclohexadiene-1-carboxylate → H2O + O-Succinylbenzoate  (cytosol)

80. O-succinylbenzoate-CoA ligase (SUCBZL), EC 6.2.1.26
   ATP + CoA + O-Succinylbenzoate → AMP + Diphosphate + O-Succinylbenzoyl-CoA  (cytosol)
   Genes: PIEJJB_02926 and PIEJJB_02931

81. Naphthoate synthase (NPHS), EC 4.1.3.36
   O-Succinylbenzoyl-CoA → CoA + 1,4-Dihydroxy-2-naphthoate  (cytosol)
   Genes: PIEJJB_02930

82. Lipoate-ATP adenylate transferase (LIPATPT), EC 2.7.7.63, 6.3.1.20
   ATP + Lipoate + H+ → Lipoyl-AMP + Diphosphate  (cytosol)
   Genes: PIEJJB_00890

83. Lipoyl-adenylate protein ligase (LIPAMPL)
   Lipoyl-AMP → AMP + Lipoate (protein bound)  (cytosol)
   Genes: PIEJJB_00890

84. L threonine kinase (LTHRK), EC 2.7.1.177
   ATP + L-Threonine → ADP + H+ + L-Threonine O-3-phosphate  (cytosol)
   Genes: PIEJJB_00669 or PIEJJB_02237

85. 3-methyl-2-oxobutanoate hydroxymethyltransferase (MOHMT), EC 2.1.2.11
   3-Methyl-2-oxobutanoate + H2O + 5,10-Methylenetetrahydrofolate → 2-Dehydropantoate + 5,6,7,8-Tetrahydrofolate  (cytosol)
   Genes: PIEJJB_00687

86. 2-dehydropantoate 2-reductase (DPR), EC 1.1.1.169
   2-Dehydropantoate + H+ + NADPH → NADP+ + (R)-Pantoate  (cytosol)
   Genes: PIEJJB_00895

87. NAD diphosphatase (NADDP), EC 3.6.1.22, 3.6.1.9
   H2O + NAD+ → AMP + 2 H+ + NMN  (cytosol)
   Genes: PIEJJB_00920 or PIEJJB_03207

88. Nicotinamide-nucleotide adenylyltransferase (NMNAT), EC 2.7.7.1, 2.7.7.18
   ATP + H+ + NMN → NAD+ + Diphosphate  (cytosol)
   Genes: PIEJJB_00821

89. Nicotinamide-nucleotide amidase (NMNDA), EC 3.5.1.42
   H2O + NMN → Ammonium + Nicotinate D-ribonucleotide  (cytosol)
   Genes: PIEJJB_03778

90. NAD kinase (NADK), EC 2.7.1.23
   ATP + NAD+ → ADP + H+ + NADP+  (cytosol)
   Genes: PIEJJB_00008 or PIEJJB_03238

91. NAD synthase (nh3) (NADS1), EC 6.3.1.5, 6.3.5.1
   ATP + Deamino-NAD+ + Ammonium → AMP + H+ + NAD+ + Diphosphate  (cytosol)
   Genes: PIEJJB_00686

92. Nicotinamidase (NNAM), EC 3.5.1.19
   H2O + Nicotinamide → Nicotinate + Ammonium  (cytosol)
   Genes: PIEJJB_01174

93. PDBL_3
   Dihydroxyacetone phosphate + L-Glutamine + D-Ribulose 5-phosphate → L-Glutamate + 3 H2O + H+ + Phosphate + Pyridoxal 5'-phosphate  (cytosol)
   Genes: PIEJJB_00220 and PIEJJB_00222

94. PDBL_4
   Dihydroxyacetone phosphate + L-Glutamine + Alpha-D-Ribose 5-phosphate → L-Glutamate + 3 H2O + H+ + Phosphate + Pyridoxal 5'-phosphate  (cytosol)
   Genes: PIEJJB_00220 and PIEJJB_00222

95. Phosphopantothenoylcysteine decarboxylase (PPCDC), EC 4.1.1.36
   N-((R)-4-Phosphopantothenoyl)-L-cysteine + H+ → CO2 + Pantetheine 4'-phosphate  (cytosol)
   Genes: PIEJJB_00279

96. Pantetheine-phosphate adenylyltransferase (PTPATi), EC 2.7.7.3
   ATP + H+ + Pantetheine 4'-phosphate → Dephospho-CoA + Diphosphate  (cytosol)
   Genes: PIEJJB_00843

97. Dephospho-CoA kinase (DPCOAK), EC 2.7.1.24
   ATP + Dephospho-CoA → ADP + CoA + H+  (cytosol)
   Genes: PIEJJB_00557

98. Guanosine-3',5'-bis(diphosphate) 3'-diphosphatase (PPGPPDP), EC 3.1.7.2
   H2O + Guanosine 3',5'-bis(diphosphate) → GDP + Diphosphate  (cytosol)
   Genes: PIEJJB_01135

99. Ribosylnicotinamide kinase (RNMK), EC 2.7.1.22
   ATP + N Ribosylnicotinamide → ADP + H+ + NMN  (cytosol)

100. Pyridoxine 5'-phosphate oxidase (PDX5POi), EC 1.4.3.5
   O2 + Pyridoxine 5'-phosphate → Hydrogen peroxide + Pyridoxal 5'-phosphate  (cytosol)
   Genes: PIEJJB_00873

101. Pyridoxine 5-phosphate phosphatase (PDXPP), EC 3.1.3.74
   H2O + Pyridoxine 5'-phosphate → Phosphate + Pyridoxine  (cytosol)
   Genes: PIEJJB_02531

102. Pyridoxine kinase (PYDXNK), EC 2.7.1.35
   ATP + Pyridoxine → ADP + H+ + Pyridoxine 5'-phosphate  (cytosol)

Genes: PIEJJB_03561, PIEJJB_02269, PIEJJB_03054, PIEJJB_00246, PIEJJB_00210, PIEJJB_02235, PIEJJB_02236, PIEJJB_02935, PIEJJB_00870, PIEJJB_00287, PIEJJB_00388, PIEJJB_01375, PIEJJB_01374, PIEJJB_01165, PIEJJB_00779, PIEJJB_00289, PIEJJB_00082, PIEJJB_03691, PIEJJB_02925, PIEJJB_01381, PIEJJB_01045, PIEJJB_01382, PIEJJB_00624, PIEJJB_00558, PIEJJB_01080, PIEJJB_01534, PIEJJB_03593, PIEJJB_00815, PIEJJB_02198, PIEJJB_02370, PIEJJB_00557, PIEJJB_00895, PIEJJB_01950, PIEJJB_00399, PIEJJB_01368, PIEJJB_03350, PIEJJB_03757, PIEJJB_03747, PIEJJB_02014, PIEJJB_01135, PIEJJB_02008, PIEJJB_00868, PIEJJB_01096, PIEJJB_01689, PIEJJB_01383, PIEJJB_00231, PIEJJB_00531, PIEJJB_03871, PIEJJB_02011, PIEJJB_03873, PIEJJB_02934, PIEJJB_00890, PIEJJB_00669, PIEJJB_02237, PIEJJB_01349, PIEJJB_00687, PIEJJB_00920, PIEJJB_03207, PIEJJB_00008, PIEJJB_03238, PIEJJB_00686, PIEJJB_00821, PIEJJB_03778, PIEJJB_01174, PIEJJB_01372, PIEJJB_02930, PIEJJB_01591, PIEJJB_01376, PIEJJB_00220, PIEJJB_00222, PIEJJB_00873, PIEJJB_02531, PIEJJB_02742, PIEJJB_03052, PIEJJB_03057, PIEJJB_02013, PIEJJB_00279, PIEJJB_00980, PIEJJB_02010, PIEJJB_00843, PIEJJB_03846, PIEJJB_02614, PIEJJB_00651, PIEJJB_00290, PIEJJB_00288, PIEJJB_02932, PIEJJB_00204, PIEJJB_00387, PIEJJB_03343, PIEJJB_02926, PIEJJB_02931, PIEJJB_03131, PIEJJB_00853, PIEJJB_03134, PIEJJB_03872, PIEJJB_02012, PIEJJB_02009